AGORA2 Rothia dentocariosa ATCC 17931: Reactions with no subsystem
Organism: Rothia dentocariosa ATCC 17931
16 reactions and 26 genes.

reaction | equation | compartment | EC | gene rule | PMID
ATPS4: ATP synthase (four protons for one ATP) | ADP [cytosol] + 4 H+ [extracellular space] + phosphate [cytosol] -> ATP [cytosol] + H2O [cytosol] + 3 H+ [cytosol] | several | 3.6.3.14 | 762948.3.peg.1643 and 762948.3.peg.1644 and 762948.3.peg.1645 and 762948.3.peg.1646 and 762948.3.peg.1647 and 762948.3.peg.1648 and 762948.3.peg.1649 and 762948.3.peg.1650 | -
CYO1b: cytochrome-c oxidase (2 protons) | 2 Ferrocytochrome C + 2 H+ + 0.5 O2 -> 2 Ferricytochrome c + H2O | cytosol | 1.9.3.1 | g.3274.peg.788 or g.3274.peg.456 or g.3274.peg.241 | -
CYOO3: cytochrome-c oxidase (H+/e- = 2) | 2 Ferrocytochrome C [cytosol] + 6 H+ [cytosol] + 0.5 O2 [cytosol] -> 2 Ferricytochrome c [cytosol] + H2O [cytosol] + 4 H+ [extracellular space] | several | 1.9.3.1 | g.3274.peg.456 and g.3274.peg.788 and unknown gene and g.3274.peg.241 | -
CYTBD: cytochrome oxidase bd (ubiquinol-8: 2 protons) | 2 H+ [cytosol] + 0.5 O2 [cytosol] + Ubiquinol-8 [cytosol] -> H2O [cytosol] + 2 H+ [extracellular space] + Ubiquinone-8 [cytosol] | several | 1.10.3.14 | 762948.4.1713.peg or 762948.4.1714.peg | -
FE2DH: Fe2 NAD oxidoreductase | 2 Fe2+ + H+ + NAD+ <-> 2 Fe3+ + NADH | cytosol | - | g.3274.peg.1143 | -
biomass378 | 0.0030965 10-Formyltetrahydrofolate + 0.0030965 2-Demethylmenaquinone 8 + 0.0030965 5-Methyltetrahydrofolate + 0.0030965 acyl carrier protein + 0.025011 Peptidoglycan polymer (n subunits) + 0.0030965 Adenosylcobalamin + 0.42793 L-alanine + 0.0030965 S-Adenosyl-L-methionine + 0.2467 L-arginine + 0.20083 L-asparagine + 0.20083 L-aspartate + 40.1102 ATP + 0.0030965 calcium(2+) + 0.0030965 Chloride + 0.010648 cardiolipin (tetraoctadecanoyl, n-C18:0) + 0.010648 cardiolipin (14-methyl-hexadecanoyl, anteiso-C17) + 0.010648 cardiolipin (15-methyl-hexadecanoyl, iso-C17) + 0.0030965 CoA + 0.0030965 Co2+ + 0.084104 CTP + 0.0030965 Cu2+ + 0.076146 L-cysteine + 0.014839 dATP + 0.017202 dCTP + 0.017202 dGTP + DNA replication + 0.014839 dTTP + 0.0030965 FAD + 0.0030965 Fe2+ + 0.0030965 Fe3+ + 0.21909 L-glutamine + 0.21909 L-glutamate + 0.50987 Glycine + 0.001806 glycerol teichoic acid (n=45), linked, unsubstituted + 0.001806 glycerol teichoic acid (n=45), linked, D-ala substituted + 0.001806 glycerol teichoic acid (n=45), linked, glucose substituted + 0.0030965 Reduced glutathione + 0.13541 GTP + 35.5403 H2O + 0.079264 L-histidine + 0.2418 L-isoleucine + 0.0030965 potassium + 0.37539 L-leucine + 0.28544 L-lysine + 0.1278 L-methionine + 0.0030965 magnesium + 0.0030965 Mn2+ + 0.0030965 Menaquinone 8 + 0.0030965 NAD+ + 0.0030965 NADP+ + 0.010648 phosphatidylethanolamine (dioctadecanoyl, n-C18:0) + 0.010648 Phosphatidylethanolamine (14-methyl-hexadecanoyl, anteiso-C17) + 0.010648 Phosphatidylethanolamine (15-methyl-hexadecanoyl, iso-C17) + 0.010648 Phosphatidylglycerol (dioctadecanoyl, n-C18:0) + 0.010648 Phosphatidylglycerol (14-methyl-hexadecanoyl, anteiso-C17) + 0.010648 Phosphatidylglycerol (15-methyl-hexadecanoyl, iso-C17) + 0.15452 L-phenylalanine + 0.0030965 Protoheme + 0.18435 L-proline + Protein biosynthesis + 0.0030965 Putrescine + 0.0030965 Pyridoxal 5-phosphate + 0.0030965 Ubiquinone-8 + 0.0030965 Riboflavin + RNA transcription + 0.17946 L-serine + 0.0030965 Siroheme + 0.0030965 sulfate + 0.0030965 Spermidine + 0.001885 minor teichoic acid (acetylgalactosamine glucose phosphate, n=30) + 0.0030965 5,6,7,8-Tetrahydrofolate + 0.0030965 Thiamine diphosphate + 0.21107 L-threonine + 0.047202 L-tryptophan + 0.12068 L-tyrosine + 0.025011 Undecaprenyl diphosphate + 0.090832 UTP + 0.35223 L-valine + 0.0030965 Zinc -> 0.025011 Peptidoglycan polymer (n-1 subunits) + 40 ADP + 0.0030965 apoprotein + Produced biomass + 0.0030965 Cobinamide + 0.0030965 5,6-Dimethylbenzimidazole + 40 H+ + 39.9969 phosphate + 0.4846 Diphosphate | cytosol | - | - | -
FLVRx: flavin reductase (NAD) | H+ + NADH + Riboflavin -> NAD+ + Reduced riboflavin | cytosol | 1.5.1.36, 1.5.1.41 | g.3274.peg.710 | -
FRDOr: ferredoxin oxidoreductase | Reduced ferredoxin + NADP+ <-> Oxidized ferredoxin + H+ + NADPH | cytosol | 1.18.1.2 | g.3274.peg.309 | -
HYD1: hydrogenase (ubiquinone-8: 2 protons) | Hydrogen [cytosol] + 2 H+ [cytosol] + Ubiquinone-8 [cytosol] -> 2 H+ [extracellular space] + Ubiquinol-8 [cytosol] | several | 1.12.99.6 | unknown genes and g.3274.peg.562 and unknown genes | -
NADH5: NADH dehydrogenase (ubiquinone-8 ) | H+ + NADH + Ubiquinone-8 -> NAD+ + Ubiquinol-8 | cytosol | 1.6.5.3 | g.3274.peg.77 | -
NADH9: NADH dehydrogenase (demethylmenaquinone-8 & 0 protons) | 2-Demethylmenaquinone 8 + H+ + NADH -> 2-Demethylmenaquinol 8 + NAD+ | cytosol | 1.6.5.3 | g.3274.peg.77 | -
NO3R1: Nitrate reductase (Ubiquinol-8) | 2 H+ [cytosol] + Nitrate [cytosol] + Ubiquinol-8 [cytosol] -> H2O [cytosol] + 2 H+ [extracellular space] + Nitrite [cytosol] + Ubiquinone-8 [cytosol] | several | 1.7.99.4 | 762948.4.317_3.peg or 762948.4.318_4.peg or 762948.4.319_2.peg or 762948.4.320_1.peg | -
CYOmq: Cytochrome oxidase, proton pump (Menaquinol) | 4 H+ [cytosol] + Menaquinol 8 [cytosol] + 0.5 O2 [cytosol] -> H2O [cytosol] + 4 H+ [extracellular space] + Menaquinone 8 [cytosol] | several | 1.10.3.12 | 762948.4.1881_5.peg or 762948.4.1882_6.peg or 762948.4.1883_8.peg or 762948.4.1887_7.peg | -
NADH10: NADH dehydrogenase (menaquinone-8 & 0 protons) | H+ + Menaquinone 8 + NADH -> Menaquinol 8 + NAD+ | cytosol | 1.6.5.3 | g.3274.peg.77 | -
CYTBD2: cytochrome oxidase bd (menaquinol-8: 2 protons) | 2 H+ [cytosol] + Menaquinol 8 [cytosol] + 0.5 O2 [cytosol] -> H2O [cytosol] + 2 H+ [extracellular space] + Menaquinone 8 [cytosol] | several | 1.10.3.12 | 762948.4.1713.peg or 762948.4.1714.peg | -
NO3R2: Nitrate reductase (Menaquinol-8) | 2 H+ [cytosol] + Menaquinol 8 [cytosol] + Nitrate [cytosol] -> H2O [cytosol] + 2 H+ [extracellular space] + Menaquinone 8 [cytosol] + Nitrite [cytosol] | several | 1.7.99.4 | 762948.4.317_3.peg or 762948.4.318_4.peg or 762948.4.319_2.peg or 762948.4.320_1.peg | -

Genes: 762948.3.peg.1643, 762948.3.peg.1644, 762948.3.peg.1645, 762948.3.peg.1646, 762948.3.peg.1647, 762948.3.peg.1648, 762948.3.peg.1649, 762948.3.peg.1650, g.3274.peg.788, g.3274.peg.456, g.3274.peg.241, 762948.4.1881_5.peg, 762948.4.1882_6.peg, 762948.4.1883_8.peg, 762948.4.1887_7.peg, 762948.4.1713.peg, 762948.4.1714.peg, g.3274.peg.1143, g.3274.peg.710, g.3274.peg.309, g.3274.peg.562, g.3274.peg.77, 762948.4.317_3.peg, 762948.4.318_4.peg, 762948.4.319_2.peg, 762948.4.320_1.peg